Biosynthesis of unsaturated fatty acids - Pseudomonas aeruginosa PA1R
KEGG pathway paer01040
Organism: Pseudomonas aeruginosa PA1R (Prokaryotes > Bacteria > other Gammaproteobacteria > Pseudomonas)
The steps and any description are KEGG's general ones. This genome's genes are matched to them by orthology.
Class: Metabolism > Lipid metabolism

Reactions:
Palmitoyl-CoA => Hexadecanoic acid. Palmitoyl-CoA + H2O <=> CoA + Hexadecanoic acid (R01274, EC 3.1.2.2, 3.1.2.20, 3.1.2.-). Catalysed by acyl-CoA thioesterase I: PA1R_gp0689; acyl-CoA thioesterase II: PA1R_gp1832; acyl-CoA thioesterase: PA1R_gp3306.
Stearoyl-CoA => Oleoyl-CoA. Stearoyl-CoA + 2 Ferrocytochrome b5 + Oxygen + 2 H+ <=> Oleoyl-CoA + 2 Ferricytochrome b5 + 2 H2O (R02222, EC 1.14.19.1). Catalysed by stearoyl-CoA desaturase (Delta-9 desaturase): PA1R_gp3794.
Links Stearoyl-CoA and Oleoyl-CoA. Stearoyl-CoA + NADPH + H+ + Oxygen <=> Oleoyl-CoA + NADP+ + 2 H2O (R12048, EC 1.14.19.-). Catalysed by NADPH-dependent stearoyl-CoA 9-desaturase: PA1R_gp2810; stearoyl-CoA 9-desaturase NADPH oxidoreductase: PA1R_gp2811.
Palmitoyl-CoA => Palmitoleoyl-CoA. Palmitoyl-CoA + 2 Ferrocytochrome b5 + Oxygen + 2 H+ <=> Palmitoleoyl-CoA + 2 Ferricytochrome b5 + 2 H2O (R12173, EC 1.14.19.1). Catalysed by stearoyl-CoA desaturase (Delta-9 desaturase): PA1R_gp3794.
